EMBL GEMs Bdellovibrio bacteriovorus R0: Valine, leucine, and isoleucine metabolism
Organism: Bdellovibrio bacteriovorus R0
6 reactions and 4 genes.
The model file names no subsystems; reactions are grouped by the subsystem or pathway that their identifiers have in BiGG, VMH, KEGG or MetaCyc, so a group may be only a fragment of its pathway.

- 2-Oxoglutarate + L-Isoleucine <=> (S)-3-Methyl-2-oxopentanoate + L-Glutamate in the cytosol. Isoleucine transaminase (EC 2.6.1.42), encoded by WP_061834767.1 or WP_081111907.1.
- 2-Oxoglutarate + L-Leucine <=> 4-Methyl-2-oxopentanoate + L-Glutamate in the cytosol. Leucine transaminase (EC 2.6.1.67), encoded by WP_061834767.1 or WP_081111907.1.
- H2O + L-Leucine + Nicotinamide adenine dinucleotide <=> 4-Methyl-2-oxopentanoate + H+ + Nicotinamide adenine dinucleotide - reduced + Ammonium in the cytosol. L leucine dehydrogenase (EC 1.4.1.9), encoded by WP_061835807.1.
- 2-Oxoglutarate + L-Valine <=> 3-Methyl-2-oxobutanoate + L-Glutamate in the cytosol. Valine transaminase (EC 2.6.1.6), encoded by WP_061834767.1 or WP_081111907.1.
- H2O + Nicotinamide adenine dinucleotide + L-Valine <=> 3-Methyl-2-oxobutanoate + H+ + Nicotinamide adenine dinucleotide - reduced + Ammonium in the cytosol. Valine dehydrogenase (EC 1.4.1.23, 1.4.1.9), encoded by WP_061835807.1.
- L-Threonine => 2-Oxobutanoate + Ammonium in the cytosol. L-threonine deaminase (EC 4.3.1.19), encoded by WP_061836609.1.